One subsystem of 160491.19 (emmamglass/PATHGENN), a genome-scale metabolic model of Streptococcus pyogenes str. Manfredo: 3 reactions and 4 genes.
The model file names no subsystems; reactions are grouped by the subsystem or pathway that their identifiers have in BiGG, VMH, KEGG or MetaCyc, so a group may be only a fragment of its pathway.
The model names genes by KEGG entries, such as spf:SpyM50938. These are probably homologs, not this organism's own genes.

1. Acetyl-Coa:Phosphate Acetyltransferase, EC 2.3.1.8
   Phosphate + Acetyl-CoA <-> CoA + Acetylphosphate  (cytosol)
   Genes: spf:SpyM50938

2. Acetate Kinase (Ec:2.7.2.1), EC 2.7.2.15
   ATP + Acetate <-> ADP + Acetylphosphate  (cytosol)
   Genes: spf:SpyM50092 or achr:C2U31_11105

3. (5-L-Glutamyl)-Peptide:Taurine 5-Glutamyltransferase, EC 2.3.2.2
   Taurine + (5-L-Glutamyl)-peptide <-> 5-Glutamyl-taurine + Peptide  (cytosol)
   Genes: hpaz:K756_11830

Genes: spf:SpyM50938, spf:SpyM50092, achr:C2U31_11105, hpaz:K756_11830

Subsystem: Taurine and hypotaurine metabolism